One subsystem of Model Exported from COBRA Toolbox (emilpaulitz/PCM), a genome-scale metabolic model of an organism or community that the file does not name: 8 reactions and 15 genes.

- 2-Phosphoglycerate <=> H2O, water + Phosphoenolpyruvate in the chloroplast. 2-phospho-D-glycerate hydro-lyase (phosphoenolpyruvate-forming) (EC 4.2.1.11), encoded by ATCol_0_1G64940. Rhea 10164, 10165; KEGG R00658; MetaNetX MNXR97932.
- H2O, water + CO2, carbon dioxide + Ribulose 1,5-bisphosphate => 2 H+, proton + 2 3-Phosphoglycerate + rubisco carboxylation/oxygenation constraint in the chloroplast. RuBisCO (EC 4.1.1.39), encoded by (ATCol_0_1G58520 and AtCg00490) or (ATCol_0_5G36960 and AtCg00490) or (ATCol_0_5G36970 and AtCg00490). Rhea 23124, 23125; KEGG R00024; MetaNetX MNXR191185.
- D-Fructose 6-phosphate + Glyceraldehyde 3-phosphate <=> 2 H+, proton + Xylulose 5-phosphate + Erythrose 4-phosphate in the chloroplast. D-Fructose 6-phosphate:D-glyceraldehyde-3-phosphate glycolaldehyde transferase (EC 2.2.1.1), encoded by ATCol_0_2G49600 or ATCol_0_3G54120. Rhea 27626, 27627; KEGG R01067; MetaNetX MNXR106812.
- 2 H+, proton + Glyceraldehyde 3-phosphate + Sedoheptulose 7-phosphate <=> D-Fructose 6-phosphate + Erythrose 4-phosphate in the chloroplast. sedoheptulose-7-phosphate:D-glyceraldehyde-3-phosphate glyceronetransferase (EC 2.2.1.2), encoded by ATCol_0_5G20750. Rhea 17053, 17054; KEGG R08575; MetaNetX MNXR112107.
- Adenosine 5-diphosphate + Phosphoenolpyruvate + H+, proton => Adenosine 5-triphosphate + Pyruvate in the chloroplast. Pyr kinase (EC 2.7.1.40), encoded by (ATCol_0_1G38420 and ATCol_0_3G31320) or (ATCol_0_3G31320 and ATCol_0_5G50560). Rhea 18157, 18158; KEGG R00200; MetaNetX MNXR103371.
- Adenosine 5-triphosphate + Ribulose 5-phosphate => Adenosine 5-diphosphate + H+, proton + Ribulose 1,5-bisphosphate in the chloroplast. Ru5P kinase (EC 2.7.1.19), encoded by ATCol_0_1G38050. Rhea 19365, 19366; KEGG R01523; MetaNetX MNXR191166.
- Ribulose 5-phosphate <=> Xylulose 5-phosphate in the chloroplast. D-Ribulose-5-phosphate 3-epimerase (EC 5.1.3.1), encoded by ATCol_0_5G58530. Rhea 13677, 13678; KEGG R01529; MetaNetX MNXR104083.
- 2-Phosphoglycerate <=> 3-Phosphoglycerate in the chloroplast. D-phosphoglycerate 2,3-phosphomutase (EC 5.4.2.11, 5.4.2.12), encoded by ATCol_0_1G29980 or ATCol_0_1G68600. Rhea 15901, 15902; KEGG R01518; MetaNetX MNXR102547.

Genes: ATCol_0_1G64940, ATCol_0_2G49600, ATCol_0_3G54120, ATCol_0_1G29980, ATCol_0_1G68600, ATCol_0_5G58530, ATCol_0_5G20750, ATCol_0_1G38420, ATCol_0_3G31320, ATCol_0_5G50560, ATCol_0_1G58520, AtCg00490, ATCol_0_5G36960, ATCol_0_5G36970, ATCol_0_1G38050

Subsystem: MetaCyc:Rubisco shunt